Pyruvate metabolism in Campylobacter jejuni subsp jejuni PT14
Subsystem of AGORA2 Campylobacter jejuni subsp jejuni PT14, a genome-scale metabolic model of Campylobacter jejuni subsp jejuni PT14, version 2.01. It holds 14 reactions and 18 genes.

1. aldehyde dehydrogenase (aminoacetaldehyde, nad[c]), EC 1.2.1.3
   Aminoacetaldehyde + Water + Nicotinamide adenine dinucleotide <-> Glycine + 2 proton + Nicotinamide adenine dinucleotide - reduced  (cytosol)
   Genes: WP_002888147.1

2. Acetyl-CoA:carbon-dioxide ligase (ADP-forming), EC 6.4.1.2
   Acetyl-CoA + Carboxybiotin-carboxyl-carrier protein -> Holocarboxylase (biotin covalent bound to Lys residue of apoC) + Malonyl-CoA  (cytosol)
   Genes: A911_RS00640 and A911_RS02190

3. acetate kinase, EC 2.7.2.1
   Acetate + ATP <-> Acetyl phosphate + ADP  (cytosol)
   Genes: WP_002852136.1 or A911_RS03405

4. phosphotransacetylase, EC 2.3.1.8
   Acetyl-CoA + hydrogenphosphate <-> Acetyl phosphate + Coenzyme A  (cytosol)
   Genes: WP_002852305.1 or A911_RS03400

5. (R)-Acetoin racemase
   (R)-Acetoin <-> (S)-Acetoin  (cytosol)
   Genes: A911_RS02220 or WP_002858571.1

6. alcohol dehydrogenase (glycerol), EC 1.1.1.1
   D-Glyceraldehyde + proton + Nicotinamide adenine dinucleotide - reduced <-> Glycerol + Nicotinamide adenine dinucleotide  (cytosol)
   Genes: A911_RS07600 or WP_002890598.1

7. Lactaldehyde Dehydrogenase, EC 1.2.1.22
   Water + (S)-lactaldehyde + Nicotinamide adenine dinucleotide -> 2 proton + L-lactate + Nicotinamide adenine dinucleotide - reduced  (cytosol)
   Genes: A911_RS02435

8. L-Lactate dehydrogenase, irreversible
   2 Ferricytochrome c + L-lactate -> 2 Ferrocytochrome C + 2 proton + Pyruvate  (cytosol)
   Genes: A911_RS05760 or WP_002890177.1

9. 2-aceto-2-hydroxybutanoate synthase, EC 2.2.1.6
   2-Oxobutanoate + proton + Pyruvate -> (S)-2-Aceto-2-hydroxybutanoate + Carbon dioxide  (cytosol)
   Genes: WP_002852093.1

10. D-Lactate Dehydrogenase, EC 1.1.1.28
   D-lactate + Nicotinamide adenine dinucleotide <-> proton + Nicotinamide adenine dinucleotide - reduced + Pyruvate  (cytosol)

11. Pyruvate-flavodoxin oxidoreductase (EC 1.2.7.-), EC 1.2.7.1
   Acetyl-CoA + Carbon dioxide + Reduced ferredoxin <-> Coenzyme A + Oxidized ferredoxin + proton + Pyruvate  (cytosol)
   Genes: A911_RS07260 or WP_002851382.1

12. L-Lactate dehydrogenase (ubiquinone), EC 1.1.2.3
   L-lactate + Ubiquinone-8 -> Pyruvate + Ubiquinol-8  (cytosol)
   Genes: WP_002890177.1 or A911_RS05760

13. L-Lactate dehydrogenase (menaquinone), EC 1.1.2.3
   L-lactate + Menaquinone 8 -> Menaquinol 8 + Pyruvate  (cytosol)
   Genes: WP_002890177.1 or A911_RS05760

14. Malic Enzyme (NADP), EC 1.1.1.40
   L-malate + Nicotinamide adenine dinucleotide phosphate -> Carbon dioxide + Nicotinamide adenine dinucleotide phosphate - reduced + Pyruvate  (cytosol)
   Genes: A911_RS06365